Pyruvate metabolism in an organism or community that the file does not name
Subsystem of Model Exported from COBRA Toolbox (emilpaulitz/PCM), a genome-scale metabolic model of an organism or community that the file does not name. It holds 22 reactions and 8 genes.

1. succinate:quinone oxidoreductase, EC 1.3.5.1
   Succinate + Quinone + 0.44695 prot_standard → 2 H+, proton + Hydroquinone + Fumarate  (chloroplast)
   Note: Imported from aragem model, gpr from Uniprot

2. pyruvate:pyruvate acetaldehydetransferase (decarboxylating);, EC 2.2.1.6
   2 Pyruvate + H+, proton + 1.04329 prot_G00798 → 2-Acetolactate + CO2, carbon dioxide  (chloroplast)
   Genes: ATIshikawa_3G44040

3. acetaldehyde:NAD+ oxidoreductase (CoA-acetylating) (reversible), EC 1.2.1.10
   NADH + [FA0705] CoA 2:0 [Acetyl coenzyme A] + H+, proton + 0.44695 prot_standard → Acetaldehyde + CoA + NAD+  (chloroplast)
   Note: Imported from aragem model, gpr from Uniprot

4. acetaldehyde:NAD+ oxidoreductase (CoA-acetylating), EC 1.2.1.10
   Acetaldehyde + CoA + NAD+ + 0.44695 prot_standard → NADH + [FA0705] CoA 2:0 [Acetyl coenzyme A] + H+, proton  (chloroplast)
   Note: Imported from aragem model, gpr from Uniprot

5. acetyl-CoA:3-methyl-2-oxobutanoate C-acetyltransferase (thioester-hydrolysing, carboxymethyl-forming);, EC 2.3.3.13
   H2O, water + [FA0705] CoA 2:0 [Acetyl coenzyme A] + 3-Methyl-2-oxobutanoate + 0.035366 prot_G00156 → H+, proton + alpha-Isopropylmalate + CoA  (chloroplast)
   Genes: ATIshikawa_1G27210

6. (S)-malate:NADP+ oxidoreductase (reversible), EC 1.1.1.82
   NADPH + Oxaloacetate + H+, proton + 0.00736568 prot_G01450 → NADP+ + Malate  (chloroplast)
   Genes: ATIshikawa_5G56800

7. (S)-malate:NAD+ oxidoreductase (decarboxylating), EC 1.1.1.38, 1.1.1.39
   Malate + NAD+ + 0.44695 prot_standard → NADH + Pyruvate + CO2, carbon dioxide  (chloroplast)
   Note: Imported from aragem model, gpr from Uniprot

8. ATP:pyruvate,water phosphotransferase, EC 2.7.9.2
   H2O, water + Adenosine 5-triphosphate + Pyruvate + 0.44695 prot_standard → Adenosine 5-monophosphate + Orthophosphate + Phosphoenolpyruvate + 2 H+, proton  (chloroplast)
   Note: Evidence and GPR from Uniprot or BRENDA

9. phosphate:oxaloacetate carboxy-lyase (adding phosphate;phosphoenolpyruvate-forming), EC 4.1.1.31
   Orthophosphate + Oxaloacetate + H+, proton + 0.44695 prot_standard → H2O, water + Phosphoenolpyruvate + CO2, carbon dioxide  (chloroplast)
   Note: Imported from aragem model, gpr from Uniprot

10. pyruvaldehyde:NAD+ oxidoreductase;, EC 1.2.1.22, 1.2.1.23
   H2O, water + Methylglyoxal + NAD+ + 0.44695 prot_standard → NADH + Pyruvate + 2 H+, proton  (chloroplast)
   Note: Evidence and GPR from Uniprot or BRENDA

11. pyruvate:carbon-dioxide ligase (ADP-forming), EC 6.4.1.1
   Adenosine 5-triphosphate + Pyruvate + Bicarbonate + 0.44695 prot_standard → Adenosine 5-diphosphate + Orthophosphate + Oxaloacetate + H+, proton  (chloroplast)
   Note: Evidence and GPR from Uniprot or BRENDA

12. (R)-S-Lactoylglutathione methylglyoxal-lyase (isomerizing) (reversible), EC 4.4.1.5
   Glutathione + H+, proton + Methylglyoxal + 0.00597787 prot_Q8W593 → (R)-S-Lactoylglutathione  (chloroplast)
   Genes: At1g67280

13. (R)-S-Lactoylglutathione methylglyoxal-lyase (isomerizing), EC 4.4.1.5
   (R)-S-Lactoylglutathione + 0.153322 prot_Q8W593 → Glutathione + H+, proton + Methylglyoxal  (chloroplast)
   Genes: At1g67280

14. 2-oxopropanal:NADP+ oxidoreductase, EC 1.2.1.49
   H2O, water + NADP+ + Methylglyoxal + 0.44695 prot_standard → NADPH + Pyruvate + 2 H+, proton  (chloroplast)
   Note: Evidence and GPR from Uniprot or BRENDA

15. acetaldehyde:NAD+ oxidoreductase, EC 1.2.1.3, 1.2.1.5
   H2O, water + Acetaldehyde + NAD+ + 0.0696447 prot_Q8W033 → Acetate + NADH + 2 H+, proton  (chloroplast)
   Genes: At4g34240
   Note: Imported from aragem model, gpr from Uniprot

16. acetaldehyde:NADP+ oxidoreductase, EC 1.2.1.4, 1.2.1.5
   H2O, water + NADP+ + Acetaldehyde + 0.44695 prot_standard → Acetate + NADPH + 2 H+, proton  (chloroplast)
   Note: Imported from aragem model, gpr from Uniprot

17. (S)-malate hydro-lyase (fumarate-forming) (reversible), EC 4.2.1.2
   H2O, water + Fumarate + 0.44695 prot_standard → Malate  (chloroplast)
   Note: Imported from aragem model, gpr from Uniprot

18. (S)-malate:NADP+ oxidoreductase, EC 1.1.1.82
   NADP+ + Malate + 0.00736568 prot_G01450 → NADPH + Oxaloacetate + H+, proton  (chloroplast)
   Genes: ATIshikawa_5G56800

19. (S)-malate hydro-lyase (fumarate-forming), EC 4.2.1.2
   Malate + 0.44695 prot_standard → H2O, water + Fumarate  (chloroplast)
   Note: Imported from aragem model, gpr from Uniprot

20. acetyl-CoA:3-methyl-2-oxobutanoate C-acetyltransferase (thioester-hydrolysing, carboxymethyl-forming);, EC 2.3.3.13
   H2O, water + [FA0705] CoA 2:0 [Acetyl coenzyme A] + 3-Methyl-2-oxobutanoate + 0.034958 prot_G00302 → H+, proton + alpha-Isopropylmalate + CoA  (chloroplast)
   Genes: ATIshikawa_1G66330

21. acetyl-CoA:3-methyl-2-oxobutanoate C-acetyltransferase (thioester-hydrolysing, carboxymethyl-forming);, EC 2.3.3.13
   H2O, water + [FA0705] CoA 2:0 [Acetyl coenzyme A] + 3-Methyl-2-oxobutanoate + 0.0284043 prot_G01234 → H+, proton + alpha-Isopropylmalate + CoA  (chloroplast)
   Genes: ATIshikawa_5G29690

22. acetyl-CoA:3-methyl-2-oxobutanoate C-acetyltransferase (thioester-hydrolysing, carboxymethyl-forming);, EC 2.3.3.13
   H2O, water + [FA0705] CoA 2:0 [Acetyl coenzyme A] + 3-Methyl-2-oxobutanoate + 0.0284401 prot_G01322 → H+, proton + alpha-Isopropylmalate + CoA  (chloroplast)
   Genes: ATIshikawa_5G29700

Genes: ATIshikawa_3G44040, ATIshikawa_5G56800, At4g34240, ATIshikawa_1G27210, ATIshikawa_1G66330, ATIshikawa_5G29690, ATIshikawa_5G29700, At1g67280